# Cardiolipin Biosynthesis CL(8:0/i-21:0/23:0/24:0) (SMP0481009)

Organism: Homo sapiens
Category: Metabolite Pathway / Metabolic

## Reactions among these elements
1. Dihydroxyacetone phosphate + NADH => Glycerol 3-phosphate + NAD; enzyme: Glycerol-3-phosphate dehydrogenase [NAD(+)], cytoplasmic (GPD1)
2. Octanoyl-CoA + Glycerol 3-phosphate => Coenzyme A + LysoPA(8:0/0:0); enzyme: Glycerol-3-phosphate acyltransferase (GPAM)
3. LysoPA(8:0/0:0) + Isoheneicosanoyl-CoA => Coenzyme A + PA(8:0/i-21:0); enzyme: 1-Acyl-sn-glycerol-3-phosphate acyltransferase epsilon

## Proteins
Glycerol-3-phosphate dehydrogenase [NAD(+)], cytoplasmic (GPD1, P21695); 1-Acyl-sn-glycerol-3-phosphate acyltransferase epsilon (AGPAT5, Q9NUQ2); Phosphatidate cytidylyltransferase 2 (CDS2, O95674); CDP-diacylglycerol--glycerol-3-phosphate 3-phosphatidyltransferase, mitochondrial (PGS1, Q32NB8); Phosphatidylglycerophosphatase and protein-tyrosine phosphatase 1 (PTPMT1, Q8WUK0); Cardiolipin synthase (CRLS1, Q9UJA2)

## Metabolites
Cytidine monophosphate; Cytidine triphosphate; Dihydroxyacetone phosphate; Glycerol 3-phosphate; Isoheneicosanoyl-CoA; LysoPA(8:0/0:0); NAD; NADH; Octanoyl-CoA; PA(8:0/i-21:0); PG(16:0/16:0)

## Summary
Cardiolipin (CL) is an important component of the inner mitochondrial membrane where it constitutes about 20% of the total lipid composition. It is essential for the optimal function of numerous enzymes that are involved in mitochondrial energy metabolism (Wikipedia). Cardiolipin biosynthesis occurs mainly in the mitochondria, but there also exists an alternative synthesis route for CDP-diacylglycerol that takes place in the endoplasmic reticulum. This second route may supplement this pathway. All membrane-localized enzymes are coloured dark green in the image. First, dihydroxyacetone phosphate (or glycerone phosphate) from glycolysis is used by the cytosolic enzyme glycerol-3-phosphate dehydrogenase [NAD(+)] to synthesize sn-glycerol 3-phosphate. Second, the mitochondrial outer membrane enzyme glycerol-3-phosphate acyltransferase esterifies an acyl-group to the sn-1 position of sn-glycerol 3-phosphate to form 1-acyl-sn-glycerol 3-phosphate (lysophosphatidic acid or LPA). Third, the enzyme 1-acyl-sn-glycerol-3-phosphate acyltransferase converts LPA into phosphatidic acid (PA or 1,2-diacyl-sn-glycerol 3-phosphate) by esterifying an acyl-group to the sn-2 position of the glycerol backbone. PA is then transferred to the inner mitochondrial membrane to continue cardiolipin synthesis. Fourth, magnesium-dependent phosphatidate cytidylyltransferase catalyzes the conversion of PA into CDP-diacylglycerol. Fifth, CDP-diacylglycerol--glycerol-3-phosphate 3-phosphatidyltransferase synthesizes phosphatidylglycerophosphate (PGP). Sixth, phosphatidylglycerophosphatase and protein-tyrosine phosphatase dephosphorylates PGP to form phosphatidylglycerol (PG). Last, cardiolipin synthase catalyzes the synthesis of cardiolipin by transferring a phosphatidyl group from a second CDP-diacylglycerol to PG. It requires a divalent metal cation cofactor.

## References
PMID 16678169, PMID 21173190, PMID 22409430, PMID 16460752, PMID 18238778, PMID 24549054, PMID 7772607, PMID 14702039, PMID 17974005